A KEGG organism pathway
Organism: Symphalangus syndactylus (siamang) (Eukaryotes > Animals > Mammals > Primates)
The steps and any description are KEGG's general ones. This genome's genes are matched to them by orthology.

[Reaction sequence 1]
(1) ADP => dADP. dADP + Thioredoxin disulfide + H2O <=> Thioredoxin + ADP (R02017, EC 1.17.4.1). Catalysed by ribonucleoside-diphosphate reductase subunit M1: RRM1 (129484560); ribonucleoside-diphosphate reductase subunit M2: RRM2 (129468591), RRM2B (129486682).
(2) dADP <=> dATP. ATP + dADP <=> ADP + dATP (R01137, EC 2.7.4.6). Catalysed by nucleoside-diphosphate kinase: 129460150, NME4 (129462326), NME3 (129462860), NME1 (129470059), NME2 (129470060), NME6 (129482604), NME7 (134734518); adenylate/nucleoside-diphosphate kinase: AK9 (129471935).
(3) New starting compound: GDP => dGDP. dGDP + Thioredoxin disulfide + H2O <=> GDP + Thioredoxin (R02019, EC 1.17.4.1). Catalysed by ribonucleoside-diphosphate reductase subunit M1: RRM1; ribonucleoside-diphosphate reductase subunit M2: RRM2, RRM2B.
(4) dGDP <=> dGTP. ATP + dGDP <=> ADP + dGTP (R01857, EC 2.7.4.6). Catalysed by nucleoside-diphosphate kinase: 129460150, NME4, NME3, NME1, NME2, NME6, NME7; adenylate/nucleoside-diphosphate kinase: AK9.
(5) New starting compound: CDP => dCDP. dCDP + Thioredoxin disulfide + H2O <=> Thioredoxin + CDP (R02024, EC 1.17.4.1). Catalysed by ribonucleoside-diphosphate reductase subunit M1: RRM1; ribonucleoside-diphosphate reductase subunit M2: RRM2, RRM2B.
(6) dCDP <=> dCTP. ATP + dCDP <=> ADP + dCTP (R02326, EC 2.7.4.6). Catalysed by nucleoside-diphosphate kinase: 129460150, NME4, NME3, NME1, NME2, NME6, NME7; adenylate/nucleoside-diphosphate kinase: AK9.
(7) New starting compound: UDP <=> dUDP. dUDP + Thioredoxin disulfide + H2O <=> Thioredoxin + UDP (R02018, EC 1.17.4.1). Catalysed by ribonucleoside-diphosphate reductase subunit M1: RRM1; ribonucleoside-diphosphate reductase subunit M2: RRM2, RRM2B.
(8) dUDP <=> dUTP. ATP + dUDP <=> ADP + dUTP (R02331, EC 2.7.4.6). Catalysed by nucleoside-diphosphate kinase: 129460150, NME4, NME3, NME1, NME2, NME6, NME7; adenylate/nucleoside-diphosphate kinase: AK9.

[Reaction sequence 2]
(1) AMP => IMP. AMP + H2O <=> IMP + Ammonia (R00181, EC 3.5.4.6). Catalysed by AMP deaminase: AMPD3 (129484418), AMPD2 (134733800), AMPD1 (134734183).
(2) IMP => Inosine. IMP + H2O <=> Inosine + Orthophosphate (R01126, EC 3.1.3.5). Catalysed by 5'-nucleotidase: NT5M (129461761), NT5C (129461800), NT5DC4 (129462945), NT5C2 (129466644), NT5C1B (129467962), NT5C1A (129469048); 5'-nucleotidase: NT5E (129470164).
(3) From the substrate of step 1: AMP => Adenosine. AMP + H2O <=> Adenosine + Orthophosphate (R00183, EC 3.1.3.5). Catalysed by 5'-nucleotidase: NT5M, NT5C, NT5DC4, NT5C2, NT5C1B, NT5C1A; 5'-nucleotidase: NT5E.
(4) Adenosine => Inosine. Adenosine + H2O <=> Inosine + Ammonia (R01560, EC 3.5.4.4). Catalysed by adenosine deaminase: ADA (129474748); purine-nucleoside/S-methyl-5'-thioadenosine phosphorylase / adenosine deaminase: LACC1 (129463640); adenosine deaminase CECR1: ADA2 (129467382).
(5) Inosine <=> Hypoxanthine. Inosine + Orthophosphate <=> Hypoxanthine + alpha-D-Ribose 1-phosphate (R01863, EC 2.4.2.1). Catalysed by purine-nucleoside phosphorylase: PNP (129487982); purine-nucleoside/S-methyl-5'-thioadenosine phosphorylase / adenosine deaminase: LACC1.
(6) Hypoxanthine => Xanthine. Hypoxanthine + NAD+ + H2O <=> Xanthine + NADH + H+ (R01768, EC 1.17.1.4). Catalysed by xanthine dehydrogenase/oxidase: XDH (129467547). Alternatively: Hypoxanthine + Oxygen + H2O <=> Xanthine + Hydrogen peroxide (R01769, EC 1.17.3.2). Catalysed by xanthine dehydrogenase/oxidase: XDH.
(7) Xanthine => Urate. Xanthine + NAD+ + H2O <=> Urate + NADH + H+ (R02103, EC 1.17.1.4). Catalysed by xanthine dehydrogenase/oxidase: XDH. Alternatively: Xanthine + H2O + Oxygen <=> Urate + Hydrogen peroxide (R02107, EC 1.17.3.2). Catalysed by xanthine dehydrogenase/oxidase: XDH.

[Reaction sequence 3]
(1) UDP <=> dUDP. Reaction R02018 (RRM1, RRM2, RRM2B), as in step 7 of reaction sequence 1.
(2) dUDP <=> dUTP. Reaction R02331 (129460150, NME4, NME3, NME1, NME2, NME6, NME7, AK9), as in step 8 of reaction sequence 1.
(3) dUTP => dUMP. dUTP + H2O <=> dUMP + Diphosphate (R02100, EC 3.6.1.23). Catalysed by dUTP diphosphatase: DUT (129482737).
(4) dUMP => dTMP. dUMP + 5,10-Methylenetetrahydrofolate <=> Dihydrofolate + dTMP (R02101, EC 2.1.1.45). Catalysed by thymidylate synthase: TYMS (129459737).
(5) dTMP => dTDP. ATP + dTMP <=> ADP + dTDP (R02094, EC 2.7.4.9). Catalysed by dTMP kinase: DTYMK (129488686).
(6) dTDP <=> dTTP. ATP + dTDP <=> ADP + dTTP (R02093, EC 2.7.4.6). Catalysed by nucleoside-diphosphate kinase: 129460150, NME4, NME3, NME1, NME2, NME6, NME7; adenylate/nucleoside-diphosphate kinase: AK9.

[Reaction sequence 4]
(1) IMP => N6-(1,2-Dicarboxyethyl)-AMP. GTP + IMP + L-Aspartate <=> GDP + Orthophosphate + N6-(1,2-Dicarboxyethyl)-AMP (R01135, EC 6.3.4.4). Catalysed by adenylosuccinate synthase: ADSS2 (129458056), ADSS1 (129487389).
(2) N6-(1,2-Dicarboxyethyl)-AMP => AMP. N6-(1,2-Dicarboxyethyl)-AMP <=> Fumarate + AMP (R01083, EC 4.3.2.2). Catalysed by adenylosuccinate lyase: ADSL (129467887).
(3) AMP <=> ADP. ATP + AMP <=> 2 ADP (R00127, EC 2.7.4.3). Catalysed by adenylate kinase: AK4 (129458099), 129460447, 129468248, AK2 (129469213), AK8 (129478745), AK1 (129478851), 129480163, AK7 (129487468), AK5 (134733677); adenylate kinase: AK6 (129468029), 129476715, 129476721; adenylate/nucleoside-diphosphate kinase: AK9. Alternatively: Nucleoside triphosphate + AMP <=> NDP + ADP (R00333, EC 2.7.4.10). Catalysed by nucleoside-triphosphate--adenylate kinase: AK3 (129490439).
(4) ADP <=> ATP. ATP + NDP <=> ADP + Nucleoside triphosphate (R00331, EC 2.7.4.6). Catalysed by nucleoside-diphosphate kinase: 129460150, NME4, NME3, NME1, NME2, NME6, NME7; adenylate/nucleoside-diphosphate kinase: AK9.

[Reaction sequence 5]
(1) IMP => Xanthosine 5'-phosphate. IMP + NAD+ + H2O <=> Xanthosine 5'-phosphate + NADH + H+ (R01130, EC 1.1.1.205). Catalysed by IMP dehydrogenase: 129475642, IMPDH2 (129482375), IMPDH1 (129484970), 129486796.
(2) Xanthosine 5'-phosphate => GMP. ATP + Xanthosine 5'-phosphate + Ammonia <=> AMP + Diphosphate + GMP (R01230, EC 6.3.5.2). Catalysed by GMP synthase (glutamine-hydrolysing): GMPS (134732901). Alternatively: ATP + Xanthosine 5'-phosphate + L-Glutamine + H2O <=> AMP + Diphosphate + GMP + L-Glutamate (R01231, EC 6.3.5.2). Catalysed by GMP synthase (glutamine-hydrolysing): GMPS.
(3) GMP <=> GDP. ATP + GMP <=> ADP + GDP (R00332, EC 2.7.4.8). Catalysed by guanylate kinase: GUK1 (129458334).
(4) GDP <=> GTP. ATP + GDP <=> ADP + GTP (R00330, EC 2.7.4.6). Catalysed by nucleoside-diphosphate kinase: 129460150, NME4, NME3, NME1, NME2, NME6, NME7; adenylate/nucleoside-diphosphate kinase: AK9.

[Reaction sequence 6]
(1) UMP <=> UDP. ATP + UMP <=> ADP + UDP (R00158, EC 2.7.4.14). Catalysed by UMP-CMP kinase: 129457755, CMPK1 (129468839); UMP-CMP kinase 2, mitochondrial: CMPK2 (129467564).
(2) UDP <=> UTP. ATP + UDP <=> ADP + UTP (R00156, EC 2.7.4.6). Catalysed by nucleoside-diphosphate kinase: 129460150, NME4, NME3, NME1, NME2, NME6, NME7; adenylate/nucleoside-diphosphate kinase: AK9.
(3) UTP => CTP. ATP + UTP + Ammonia <=> ADP + Orthophosphate + CTP (R00571, EC 6.3.4.2). Catalysed by CTP synthase: CTPS1 (129468894), CTPS2 (129476411). Alternatively: ATP + UTP + L-Glutamine + H2O <=> ADP + Orthophosphate + CTP + L-Glutamate (R00573, EC 6.3.4.2). Catalysed by CTP synthase: CTPS1, CTPS2.
(4) CTP <=> CDP. ATP + CDP <=> ADP + CTP (R00570, EC 2.7.4.6). Catalysed by nucleoside-diphosphate kinase: 129460150, NME4, NME3, NME1, NME2, NME6, NME7; adenylate/nucleoside-diphosphate kinase: AK9.

[Reaction sequence 7]
(1) GMP => Guanosine. GMP + H2O <=> Guanosine + Orthophosphate (R01227, EC 3.1.3.5). Catalysed by 5'-nucleotidase: NT5M, NT5C, NT5DC4, NT5C2, NT5C1B, NT5C1A; 5'-nucleotidase: NT5E.
(2) Guanosine <=> Guanine. Guanosine + Orthophosphate <=> Guanine + alpha-D-Ribose 1-phosphate (R02147, EC 2.4.2.1). Catalysed by purine-nucleoside phosphorylase: PNP; purine-nucleoside/S-methyl-5'-thioadenosine phosphorylase / adenosine deaminase: LACC1.
(3) Guanine => Xanthine. Guanine + H2O <=> Xanthine + Ammonia (R01676, EC 3.5.4.3). Catalysed by guanine deaminase: GDA (129479327).
(4) Xanthine => Urate. Reaction R02103 (XDH), as in step 7 of reaction sequence 2. Alternatively: Reaction R02107 (XDH), as in step 7 of reaction sequence 2.

[Further reactions]
ADP => AMP. ADP + H2O <=> AMP + Orthophosphate (R00122, EC 3.6.1.5). Catalysed by apyrase: ENTPD1 (129468525), ENTPD8 (129478623), ENTPD3 (129484184).
Adenine <=> AMP. AMP + Diphosphate <=> Adenine + 5-Phospho-alpha-D-ribose 1-diphosphate (R00190, EC 2.4.2.7). Catalysed by adenine phosphoribosyltransferase: APRT (129457542).
Hypoxanthine => IMP. IMP + Diphosphate <=> Hypoxanthine + 5-Phospho-alpha-D-ribose 1-diphosphate (R01132, EC 2.4.2.8). Catalysed by hypoxanthine phosphoribosyltransferase: HPRT1 (129475534).
GDP => GMP. GDP + H2O <=> GMP + Orthophosphate (R00328, EC 3.6.1.5, 3.6.1.6). Catalysed by apyrase: ENTPD1, ENTPD8, ENTPD3; ectonucleoside triphosphate diphosphohydrolase 5/6: ENTPD6 (129474351), ENTPD5 (129487673); soluble calcium-activated nucleotidase 1: CANT1 (129461749); ectonucleoside triphosphate diphosphohydrolase 4: ENTPD4 (129491403).
GMP => IMP. IMP + Ammonia + NADP+ <=> GMP + NADPH + H+ (R01134, EC 1.7.1.7). Catalysed by GMP reductase: GMPR (129473344), GMPR2 (129489307).
Deoxyguanosine => dGMP. ATP + Deoxyguanosine <=> ADP + dGMP (R01967, EC 2.7.1.113). Catalysed by deoxycitidine/deoxyadenosine/deoxyguanosine kinase: DCK (129492270); deoxyguanosine kinase: DGUOK (129463171).
dGMP => Deoxyguanosine. dGMP + H2O <=> Deoxyguanosine + Orthophosphate (R01968, EC 3.1.3.5, 3.1.3.89). Catalysed by 5'-nucleotidase: NT5M, NT5C, NT5DC4, NT5C2, NT5C1B, NT5C1A; 5'-deoxynucleotidase: HDDC2 (129473052); 5'-nucleotidase: NT5E.
Deoxyguanosine <=> Guanine. Deoxyguanosine + Orthophosphate <=> Guanine + 2-Deoxy-D-ribose 1-phosphate (R01969, EC 2.4.2.1). Catalysed by purine-nucleoside phosphorylase: PNP.
Guanine => GMP. GMP + Diphosphate <=> Guanine + 5-Phospho-alpha-D-ribose 1-diphosphate (R01229, EC 2.4.2.8). Catalysed by hypoxanthine phosphoribosyltransferase: HPRT1.
dGMP <=> dGDP. ATP + dGMP <=> ADP + dGDP (R02090, EC 2.7.4.8). Catalysed by guanylate kinase: GUK1.
CDP => CMP. CDP + H2O <=> CMP + Orthophosphate (R00514, EC 3.6.1.5). Catalysed by apyrase: ENTPD1, ENTPD8, ENTPD3.
UMP => Uridine. UMP + H2O <=> Uridine + Orthophosphate (R00963, EC 3.1.3.5). Catalysed by 5'-nucleotidase: NT5M, NT5C, NT5DC4, NT5C2, NT5C1B, NT5C1A; 5'-nucleotidase: NT5E.
Uridine => UMP. ATP + Uridine <=> ADP + UMP (R00964, EC 2.7.1.48). Catalysed by uridine kinase: UCKL1 (129474259), UCK1 (129478765), UCK2 (134733981).
Uridine => UMP. GTP + Uridine <=> GDP + UMP (R00968, EC 2.7.1.48). Catalysed by uridine kinase: UCKL1, UCK1, UCK2.
Uridine <=> Uracil. Uridine + Orthophosphate <=> Uracil + alpha-D-Ribose 1-phosphate (R01876, EC 2.4.2.3). Catalysed by uridine phosphorylase: UPP2 (129489454), UPP1 (129489933).
CMP => Cytidine. CMP + H2O <=> Cytidine + Orthophosphate (R00511, EC 3.1.3.5). Catalysed by 5'-nucleotidase: NT5M, NT5C, NT5DC4, NT5C2, NT5C1B, NT5C1A; 5'-nucleotidase: NT5E.
Cytidine => CMP. ATP + Cytidine <=> ADP + CMP (R00513, EC 2.7.1.48). Catalysed by uridine kinase: UCKL1, UCK1, UCK2.
CMP <=> CDP. ATP + CMP <=> ADP + CDP (R00512, EC 2.7.4.14). Catalysed by UMP-CMP kinase: 129457755, CMPK1; UMP-CMP kinase 2, mitochondrial: CMPK2.
Cytidine => CMP. GTP + Cytidine <=> GDP + CMP (R00517, EC 2.7.1.48). Catalysed by uridine kinase: UCKL1, UCK1, UCK2.
Cytidine => Uridine. Cytidine + H2O <=> Uridine + Ammonia (R01878, EC 3.5.4.5). Catalysed by cytidine deaminase: CDA (129472130).
dCTP => dCMP. dCTP + H2O <=> dCMP + Diphosphate (R01668, EC 3.6.1.12). Catalysed by dCTP diphosphatase: DCTPP1 (129493132).
dCMP => dUMP. dCMP + H2O <=> dUMP + Ammonia (R01663, EC 3.5.4.12). Catalysed by dCMP deaminase: DCTD (129481283).
dUMP => dUDP. ATP + dUMP <=> ADP + dUDP (R02098, EC 2.7.4.9). Catalysed by dTMP kinase: DTYMK.
dUMP => Deoxyuridine. dUMP + H2O <=> Deoxyuridine + Orthophosphate (R02102, EC 3.1.3.5, 3.1.3.89). Catalysed by 5'-nucleotidase: NT5M, NT5C, NT5DC4, NT5C2, NT5C1B, NT5C1A; 5'-deoxynucleotidase: HDDC2; 5'-nucleotidase: NT5E.
Deoxyuridine => dUMP. ATP + Deoxyuridine <=> ADP + dUMP (R02099, EC 2.7.1.21). Catalysed by thymidine kinase: TK1 (129461601), TK2 (129493334).
dCMP => Deoxycytidine. dCMP + H2O <=> Deoxycytidine + Orthophosphate (R01664, EC 3.1.3.5, 3.1.3.89). Catalysed by 5'-nucleotidase: NT5M, NT5C, NT5DC4, NT5C2, NT5C1B, NT5C1A; 5'-deoxynucleotidase: HDDC2; 5'-nucleotidase: NT5E.
Deoxycytidine => dCMP. ATP + Deoxycytidine <=> ADP + dCMP (R01666, EC 2.7.1.74). Catalysed by deoxycitidine/deoxyadenosine/deoxyguanosine kinase: DCK.
dCMP <=> dCDP. ATP + dCMP <=> ADP + dCDP (R01665, EC 2.7.4.14). Catalysed by UMP-CMP kinase: 129457755, CMPK1; UMP-CMP kinase 2, mitochondrial: CMPK2.
Deoxycytidine => Deoxyuridine. Deoxycytidine + H2O <=> Deoxyuridine + Ammonia (R02485, EC 3.5.4.5). Catalysed by cytidine deaminase: CDA.
dTMP => Thymidine. dTMP + H2O <=> Thymidine + Orthophosphate (R01569, EC 3.1.3.5, 3.1.3.89). Catalysed by 5'-nucleotidase: NT5M, NT5C, NT5DC4, NT5C2, NT5C1B, NT5C1A; 5'-deoxynucleotidase: HDDC2; 5'-nucleotidase: NT5E.
Thymidine => dTMP. ATP + Thymidine <=> ADP + dTMP (R01567, EC 2.7.1.21). Catalysed by thymidine kinase: TK1, TK2.
Thymidine <=> Thymine. Thymidine + Orthophosphate <=> Thymine + 2-Deoxy-D-ribose 1-phosphate (R01570, EC 2.4.2.4). Catalysed by thymidine phosphorylase: TYMP (129467375).
dTDP => dTMP. dTDP + H2O <=> dTMP + Orthophosphate (R02092, EC 3.6.1.5). Catalysed by apyrase: ENTPD1, ENTPD8, ENTPD3.
dTTP => dTDP. dTTP + H2O <=> dTDP + Orthophosphate (R02095, EC 3.6.1.5). Catalysed by apyrase: ENTPD1, ENTPD8, ENTPD3.
dTTP => dTMP. dTTP + H2O <=> dTMP + Diphosphate (R11323, EC 3.6.1.9, 3.6.1.-). Catalysed by ectonucleotide pyrophosphatase/phosphodiesterase family member 1/3: ENPP1 (129473600), ENPP3 (129473609); putative bifunctional nucleoside triphosphate pyrophosphatase / methyltransferase: ASMTL (129475914).
Adenosine <=> AMP. ATP + Adenosine <=> ADP + AMP (R00185, EC 2.7.1.20). Catalysed by adenosine kinase: ADK (129480996).
Adenosine <=> Adenine. Adenosine + Orthophosphate <=> Adenine + alpha-D-Ribose 1-phosphate (R01561, EC 2.4.2.1). Catalysed by purine-nucleoside phosphorylase: PNP; purine-nucleoside/S-methyl-5'-thioadenosine phosphorylase / adenosine deaminase: LACC1.
Xanthine => Xanthosine 5'-phosphate. Xanthosine 5'-phosphate + Diphosphate <=> Xanthine + 5-Phospho-alpha-D-ribose 1-diphosphate (R02142, EC 2.4.2.8). Catalysed by hypoxanthine phosphoribosyltransferase: HPRT1.
Xanthosine 5'-phosphate => Xanthosine. Xanthosine 5'-phosphate + H2O <=> Xanthosine + Orthophosphate (R02719, EC 3.1.3.5). Catalysed by 5'-nucleotidase: NT5M, NT5C, NT5DC4, NT5C2, NT5C1B, NT5C1A; 5'-nucleotidase: NT5E.
Xanthosine <=> Xanthine. Xanthosine + Orthophosphate <=> Xanthine + alpha-D-Ribose 1-phosphate (R02297, EC 2.4.2.1). Catalysed by purine-nucleoside phosphorylase: PNP.
ATP => ADP. ATP + H2O <=> ADP + Orthophosphate (R00086, EC 3.6.1.15, 3.6.1.5, 3.6.1.-). Catalysed by adenosinetriphosphatase: ENTPD2 (129478650); apyrase: ENTPD1, ENTPD8, ENTPD3; nucleoside-triphosphatase: NTPCR (129458745).
ATP => AMP. ATP + H2O <=> AMP + Diphosphate (R00087, EC 3.6.1.9). Catalysed by ectonucleotide pyrophosphatase/phosphodiesterase family member 1/3: ENPP1, ENPP3.
GTP => GDP. GTP + H2O <=> GDP + Orthophosphate (R00335, EC 3.6.1.5). Catalysed by apyrase: ENTPD1, ENTPD8, ENTPD3.
GTP => GMP. GTP + H2O <=> GMP + Diphosphate (R00426, EC 3.6.1.9). Catalysed by ectonucleotide pyrophosphatase/phosphodiesterase family member 1/3: ENPP1, ENPP3.
UTP => UDP. UTP + H2O <=> UDP + Orthophosphate (R00159, EC 3.6.1.5). Catalysed by apyrase: ENTPD1, ENTPD8, ENTPD3.
UTP => UMP. UTP + H2O <=> UMP + Diphosphate (R00662, EC 3.6.1.9, 3.6.1.-). Catalysed by ectonucleotide pyrophosphatase/phosphodiesterase family member 1/3: ENPP1, ENPP3; putative bifunctional nucleoside triphosphate pyrophosphatase / methyltransferase: ASMTL.
CTP => CMP. CTP + H2O <=> CMP + Diphosphate (R00515, EC 3.6.1.9, 3.6.1.-). Catalysed by ectonucleotide pyrophosphatase/phosphodiesterase family member 1/3: ENPP1, ENPP3; putative bifunctional nucleoside triphosphate pyrophosphatase / methyltransferase: ASMTL.
CTP => CDP. CTP + H2O <=> CDP + Orthophosphate (R00569, EC 3.6.1.5). Catalysed by apyrase: ENTPD1, ENTPD8, ENTPD3.
XTP => Xanthosine 5'-phosphate. XTP + H2O <=> Xanthosine 5'-phosphate + Diphosphate (R02720, EC 3.6.1.66). Catalysed by XTP/dITP diphosphohydrolase: ITPA (129474082).
dIDP <=> dITP. ATP + dIDP <=> ADP + dITP (R03530, EC 2.7.4.6). Catalysed by nucleoside-diphosphate kinase: 129460150, NME4, NME3, NME1, NME2, NME6, NME7; adenylate/nucleoside-diphosphate kinase: AK9.
dITP => 2'-Deoxyinosine 5'-phosphate. dITP + H2O <=> 2'-Deoxyinosine 5'-phosphate + Diphosphate (R03531, EC 3.6.1.66). Catalysed by XTP/dITP diphosphohydrolase: ITPA.
2'-Deoxyinosine 5'-phosphate => Deoxyinosine. 2'-Deoxyinosine 5'-phosphate + H2O <=> Deoxyinosine + Orthophosphate (R12958, EC 3.1.3.5, 3.1.3.89). Catalysed by 5'-nucleotidase: NT5M, NT5C, NT5DC4, NT5C2, NT5C1B, NT5C1A; 5'-deoxynucleotidase: HDDC2; 5'-nucleotidase: NT5E.
Deoxyinosine <=> Hypoxanthine. Deoxyinosine + Orthophosphate <=> Hypoxanthine + 2-Deoxy-D-ribose 1-phosphate (R02748, EC 2.4.2.1). Catalysed by purine-nucleoside phosphorylase: PNP.
dIDP => 2'-Deoxyinosine 5'-phosphate. dIDP + H2O <=> 2'-Deoxyinosine 5'-phosphate + Orthophosphate (R10235, EC 3.6.1.64). Catalysed by U8 snoRNA-decapping enzyme: NUDT16 (129491316).
ITP => IDP. ITP + H2O <=> IDP + Orthophosphate (R00719, EC 3.6.1.5). Catalysed by apyrase: ENTPD1, ENTPD8, ENTPD3.
IDP <=> ITP. ATP + IDP <=> ADP + ITP (R00722, EC 2.7.4.6). Catalysed by nucleoside-diphosphate kinase: 129460150, NME4, NME3, NME1, NME2, NME6, NME7; adenylate/nucleoside-diphosphate kinase: AK9.
IDP => IMP. IDP + H2O <=> IMP + Orthophosphate (R00961, EC 3.6.1.5, 3.6.1.6, 3.6.1.64). Catalysed by apyrase: ENTPD1, ENTPD8, ENTPD3; ectonucleoside triphosphate diphosphohydrolase 5/6: ENTPD6, ENTPD5; soluble calcium-activated nucleotidase 1: CANT1; ectonucleoside triphosphate diphosphohydrolase 4: ENTPD4; U8 snoRNA-decapping enzyme: NUDT16.
dAMP <=> dADP. ATP + dAMP <=> ADP + dADP (R01547, EC 2.7.4.3). Catalysed by adenylate kinase: AK4, 129460447, 129468248, AK2, AK8, AK1, 129480163, AK7, AK5; adenylate kinase: AK6, 129476715, 129476721; adenylate/nucleoside-diphosphate kinase: AK9.
dAMP => Deoxyadenosine. dAMP + H2O <=> Deoxyadenosine + Orthophosphate (R02088, EC 3.1.3.5, 3.1.3.89). Catalysed by 5'-nucleotidase: NT5M, NT5C, NT5DC4, NT5C2, NT5C1B, NT5C1A; 5'-deoxynucleotidase: HDDC2; 5'-nucleotidase: NT5E.
Deoxyadenosine => dAMP. ATP + Deoxyadenosine <=> ADP + dAMP (R02089, EC 2.7.1.76). Catalysed by deoxycitidine/deoxyadenosine/deoxyguanosine kinase: DCK.
Deoxyadenosine => Deoxyinosine. Deoxyadenosine + H2O <=> Deoxyinosine + Ammonia (R02556, EC 3.5.4.4). Catalysed by adenosine deaminase: ADA; adenosine deaminase CECR1: ADA2.
Deoxyadenosine <=> Adenine. Deoxyadenosine + Orthophosphate <=> Adenine + 2-Deoxy-D-ribose 1-phosphate (R02557, EC 2.4.2.1). Catalysed by purine-nucleoside phosphorylase: PNP.

Name of this pathway: Nucleotide metabolism - Symphalangus syndactylus (siamang)
KEGG pathway ssyn01232
Class: Pathway map

[Modules complete in this genome]
Adenine ribonucleotide biosynthesis, IMP => ADP,ATP (M00049)
Guanine ribonucleotide biosynthesis, IMP => GDP,GTP (M00050)
Pyrimidine ribonucleotide biosynthesis, UMP => UDP/UTP,CDP/CTP (M00052)
Deoxyribonucleotide biosynthesis, ADP/GDP/CDP/UDP => dATP/dGTP/dCTP/dUTP (M00053)
Pyrimidine deoxyribonucleotide biosynthesis, UDP => dTTP (M00938)
Guanine ribonucleotide degradation, GMP => Urate (M00959)
Adenine ribonucleotide degradation, AMP => Urate (M00958)
